phytate degradation I in Pseudomonas putida KT2440
Subsystem of Generated from BioCyc Pathway/Genome Database (SystemsBioinformatics/pub-data), a genome-scale metabolic model of Pseudomonas putida KT2440. It holds 3 reactions and 2 genes.
The model file names no subsystems; reactions are grouped by the subsystem or pathway that their identifiers have in BiGG, VMH, KEGG or MetaCyc, so a group may be only a fragment of its pathway.

reaction | equation | compartment | EC | gene rule | PMID
RXN0-1001: myo-Inositol-hexakisphosphate 3-phosphohydrolase | phytate + H2O => D-myo-inositol (1,2,4,5,6)-pentakisphosphate + phosphate | CCO-CYTOSOL | 3.1.3.8 | PP_4914 | -
RXN0-5408: myo-Inositol 1-phosphate phosphahydrolase | 1D-myo-inositol 1-monophosphate + H2O => myo-inositol + phosphate | CCO-CYTOSOL | 3.1.3.25 | PP_0838 | -
RXN-7253: RXN-10949 | 1D-myo-inositol 2-monophosphate + H2O => myo-inositol + phosphate | CCO-CYTOSOL | 3.1.3.25 | PP_0838 | -

Genes: PP_4914, PP_0838